Organism: Bos taurus
Category: Metabolite Pathway / Metabolic
Propagated by homology from SMP0015506

Steps:
1. L-Serine + PC(20:3(5Z,8Z,11Z)/20:3(8Z,11Z,14Z)) => PS(20:3(5Z,8Z,11Z)/20:3(8Z,11Z,14Z)) + Choline; catalysed by Phosphatidylserine synthase 1 (PTDSS1); EC 2.7.8.-
2. Transport: PS(20:3(5Z,8Z,11Z)/20:3(8Z,11Z,14Z)) [Endoplasmic Reticulum Membrane] => PS(20:3(5Z,8Z,11Z)/20:3(8Z,11Z,14Z)) [Mitochondrial Inner Membrane]
3. PS(20:3(5Z,8Z,11Z)/20:3(8Z,11Z,14Z)) => Carbon dioxide + PE(20:3(5Z,8Z,11Z)/20:3(8Z,11Z,14Z)); catalysed by Phosphatidylserine decarboxylase proenzyme, mitochondrial (PISD)
4. Transport: PE(20:3(5Z,8Z,11Z)/20:3(8Z,11Z,14Z)) [Endoplasmic Reticulum Membrane] => PE(20:3(5Z,8Z,11Z)/20:3(8Z,11Z,14Z)) [Mitochondrial Inner Membrane]
5. Ethanolamine + Adenosine triphosphate => Adenosine diphosphate + Hydrogen Ion + O-Phosphoethanolamine; catalysed by Choline kinase alpha (CHKA); EC 2.7.1.82
6. Cytidine triphosphate + O-Phosphoethanolamine => CDP-Ethanolamine + Pyrophosphate; catalysed by Ethanolamine-phosphate cytidylyltransferase (PCYT2); EC 2.7.7.14
7. CDP-Ethanolamine + DG(20:3(5Z,8Z,11Z)/20:3(8Z,11Z,14Z)/0:0) => Cytidine monophosphate + PE(20:3(5Z,8Z,11Z)/20:3(8Z,11Z,14Z)); catalysed by Ethanolaminephosphotransferase 1 (SELENOI)

Linked pathways:
Phosphatidylcholine Biosynthesis via PC(20:3(5Z,8Z,11Z)/20:3(8Z,11Z,14Z))

Proteins:
Phosphatidylserine decarboxylase proenzyme, mitochondrial (PISD, Q58DH2); Ethanolamine-phosphate cytidylyltransferase (PCYT2, Q5EA75); Choline kinase alpha (CHKA, F1MI39); Phosphatidylserine synthase 1 (PTDSS1, Q2KHY9); Ethanolaminephosphotransferase 1 (SELENOI, Q17QM4)

Metabolites:
Adenosine diphosphate; Adenosine triphosphate; CDP-Ethanolamine; Carbon dioxide; Choline; Cytidine monophosphate; Cytidine triphosphate; DG(20:3(5Z,8Z,11Z)/20:3(8Z,11Z,14Z)/0:0); Ethanolamine; Hydrogen Ion; L-Serine; O-Phosphoethanolamine; PC(20:3(5Z,8Z,11Z)/20:3(8Z,11Z,14Z)); PE(20:3(5Z,8Z,11Z)/20:3(8Z,11Z,14Z)); PS(20:3(5Z,8Z,11Z)/20:3(8Z,11Z,14Z)); Pyrophosphate

Description:
Phosphatidylethanolamines (PE) are a class of phospholipids that incorporate a phosphoric acid headgroup into a diacylglycerol backbone. They are the second most abundant phospholipid in eukaryotic cell membranes, and contrary to phosphatidylcholine, it is concentrated with phosphatidylserine in the cell membrane's inner leaflet. In the visualization, all enzymes that are dark green in colour are membrane-localized. The first pathway synthesizes phosphatidylethanolamine from ethanolamine via the Kennedy pathway. First, the cytosol-localized enzyme choline/ethanolamine kinase catalyzes the conversion of choline into phosphocholine. Second, choline-phosphate cytidylyltransferase, localized to the endoplasmic reticulum membrane, catalyzes the conversion of phosphocholine to CDP-choline. Last, choline/ethanolaminephosphotransferase catalyzes phosphatidylcholine biosynthesis from CDP-choline. It requires either magnesium or manganese ions as cofactors. Phosphatidylethanolamine is also synthesized from phosphatidylserine at the mitochondrial inner membrane by phosphatidylserine decarboxylase. Phosphatidylserine, itself, is synthesized using a base-exchange reaction with phosphatidylcholine. This reaction is catalyzed by phosphatidylserine synthase which is located in the endoplasmic reticulum membrane.

References:
PMID 19393038, PMID 16305752, PMID 6859873

Pathway: Phosphatidylethanolamine Biosynthesis PE(20:3(5Z,8Z,11Z)/20:3(8Z,11Z,14Z)) (SMP0082570, PW083588)